SRR9219813.asm1 (Gibbons-Lab/2021_microbiome_course_data): Tyrosine, Tryptophan, and Phenylalanine Metabolism
Organism: an organism or community that the file does not name
21 reactions and 19 genes.
The model file names no subsystems; reactions are grouped by the subsystem or pathway that their identifiers have in BiGG, VMH, KEGG or MetaCyc, so a group may be only a fragment of its pathway.

1. Amidase, EC 3.5.1.11, 3.5.1.4
   H2O + 2 Phenylacetamide => Ammonium + Phenylacetic acid  (cytosol)
   Genes: k141_41_67 or k141_51_152

2. 3-deoxy-D-arabino-heptulosonate 7-phosphate synthetase, EC 2.5.1.54
   D-Erythrose 4-phosphate + H2O + Phosphoenolpyruvate => 2-Dehydro-3-deoxy-D-arabino-heptonate 7-phosphate + Phosphate  (cytosol)
   Genes: k141_62_34

3. 3-dehydroquinate synthase, EC 4.2.3.4
   2-Dehydro-3-deoxy-D-arabino-heptonate 7-phosphate => 3-Dehydroquinate + Phosphate  (cytosol)
   Genes: k141_62_35

4. 3-dehydroquinate dehydratase, irreversible, EC 4.2.1.10
   3-Dehydroquinate => 3-Dehydroshikimate + H2O  (cytosol)
   Genes: k141_1_170 or k141_2_74 or k141_41_5 or k141_62_35

5. Shikimate dehydrogenase, EC 1.1.1.25, 1.1.1.282
   3-Dehydroshikimate + H+ + Nicotinamide adenine dinucleotide phosphate - reduced <=> Nicotinamide adenine dinucleotide phosphate + Shikimate  (cytosol)
   Genes: k141_51_111 or k141_62_35

6. Shikimate kinase, EC 2.7.1.71
   ATP + Shikimate => ADP + H+ + Shikimate 5-phosphate  (cytosol)
   Genes: k141_62_35 or k141_62_39

7. 3-phosphoshikimate 1-carboxyvinyltransferase, EC 2.5.1.19
   Phosphoenolpyruvate + Shikimate 5-phosphate <=> 5-O-(1-Carboxyvinyl)-3-phosphoshikimate + Phosphate  (cytosol)
   Genes: k141_62_35 or k141_62_38

8. Chorismate synthase, EC 4.2.3.5
   5-O-(1-Carboxyvinyl)-3-phosphoshikimate => Chorismate + Phosphate  (cytosol)
   Genes: k141_62_36

9. Chorismate mutase, EC 5.4.99.5
   Chorismate => Prephenate  (cytosol)
   Genes: k141_21_186 or k141_62_34 or k141_62_40

10. Prephenate dehydrogenase, EC 1.3.1.12
   Nicotinamide adenine dinucleotide + Prephenate => 3-(4-Hydroxyphenyl)pyruvate + CO2 + Nicotinamide adenine dinucleotide - reduced  (cytosol)
   Genes: k141_62_37 or k141_62_38

11. Tyrosine transaminase, EC 2.6.1.1, 2.6.1.5, 2.6.1.57, 2.6.1.9
   2-Oxoglutarate + L-Tyrosine <=> 3-(4-Hydroxyphenyl)pyruvate + L-Glutamate  (cytosol)
   Genes: k141_39_96 or k141_62_20 or k141_70_107 or k141_70_19 or k141_88_4

12. Tyrosine transaminase  irreversible, EC 2.6.1.1, 2.6.1.5, 2.6.1.57, 2.6.1.9
   3-(4-Hydroxyphenyl)pyruvate + L-Glutamate => 2-Oxoglutarate + L-Tyrosine  (cytosol)
   Genes: k141_39_96

13. Phenylalanine transaminase, EC 2.6.1.1, 2.6.1.5, 2.6.1.57, 2.6.1.9
   2-Oxoglutarate + L-Phenylalanine <=> L-Glutamate + Phenylpyruvate  (cytosol)
   Genes: k141_39_96 or k141_62_20 or k141_70_107 or k141_70_19 or k141_88_4

14. Prephenate dehydrogenase  NADP, EC 1.3.1.13
   Nicotinamide adenine dinucleotide phosphate + Prephenate => 3-(4-Hydroxyphenyl)pyruvate + CO2 + Nicotinamide adenine dinucleotide phosphate - reduced  (cytosol)
   Genes: k141_62_37

15. Prephenate dehydratase, EC 4.2.1.51, 4.2.1.91
   H+ + Prephenate => CO2 + H2O + Phenylpyruvate  (cytosol)
   Genes: k141_62_40

16. Quinate dehydrogenase, EC 1.1.1.24, 1.1.1.282
   Nicotinamide adenine dinucleotide + Quinate => 3-Dehydroquinate + H+ + Nicotinamide adenine dinucleotide - reduced  (cytosol)
   Genes: k141_51_111

17. Quinate dehydrogenase (NADP)
   Nicotinamide adenine dinucleotide phosphate + Quinate => 3-Dehydroquinate + H+ + Nicotinamide adenine dinucleotide phosphate - reduced  (cytosol)
   Genes: k141_51_111

18. Anthranilate phosphoribosyltransferase, EC 2.4.2.18
   Anthranilate + 5-Phospho-alpha-D-ribose 1-diphosphate => Diphosphate + N-(5-Phospho-D-ribosyl)anthranilate  (cytosol)

19. Phosphoribosylanthranilate isomerase (irreversible), EC 5.3.1.24
   N-(5-Phospho-D-ribosyl)anthranilate => 1-(2-Carboxyphenylamino)-1-deoxy-D-ribulose 5-phosphate  (cytosol)

20. Indole-3-glycerol-phosphate synthase, EC 4.1.1.48
   1-(2-Carboxyphenylamino)-1-deoxy-D-ribulose 5-phosphate + H+ => C'-(3-Indolyl)-glycerol 3-phosphate + CO2 + H2O  (cytosol)

21. Tryptophan synthase (indoleglycerol phosphate), EC 4.2.1.20
   C'-(3-Indolyl)-glycerol 3-phosphate + L-Serine => Glyceraldehyde 3-phosphate + H2O + L-Tryptophan  (cytosol)